Generated by homology with MetaCyc database (JunGeng/Microbiota-D3): genome-scale metabolic model of Bifidobacterium pseudocatenulatum DSM 20438 = JCM 1200 = LMG 10505
File Bifidobacterium_pseudocatenulatum_DSM_20438_=_JCM_1200_=_LMG_10505_Metacyc.xml in the GitHub repository JunGeng/Microbiota-D3.
This file was generated using the exportModel function in RAVEN Toolbox 2.0 and OutputSBML in libSBML

The model has 568 reactions, 773 metabolites and 455 genes. Metabolites by compartment: system 773.

Subsystems (reactions, genes):
- Reactions with no subsystem: 191, 182
- palmitate biosynthesis II (bacteria and plants): 27, 2
- mycolate biosynthesis: 17, 1
- heterolactic fermentation: 14, 16
- palmitate biosynthesis I (animals and fungi): 14, 2
- tRNA charging: 14, 14
- Bifidobacterium shunt: 13, 15
- mixed acid fermentation: 10, 8
- glycolysis III (from glucose): 9, 10
- glycolysis I (from glucose 6-phosphate): 8, 8
- UDP-N-acetylmuramoyl-pentapeptide biosynthesis I (meso-diaminopimelate containing): 8, 8
- partial TCA cycle (obligate autotrophs): 8, 9
- formaldehyde assimilation III (dihydroxyacetone cycle): 8, 7
- Calvin-Benson-Bassham cycle: 8, 6
- folate transformations II: 7, 6
- gluconeogenesis III: 7, 7
- glycolysis II (from fructose 6-phosphate): 7, 7
- methylaspartate cycle: 7, 7
- superpathway of glucose and xylose degradation: 6, 8
- L-histidine biosynthesis: 6, 6
- formaldehyde assimilation I (serine pathway): 6, 6
- N10-formyl-tetrahydrofolate biosynthesis: 6, 5
- Entner-Doudoroff pathway I: 6, 7
- UDP-N-acetylmuramoyl-pentapeptide biosynthesis II (lysine-containing): 6, 6
- gluconeogenesis I: 6, 6
- glycolysis IV (plant cytosol): 6, 6
- gluconeogenesis II (Methanobacterium thermoautotrophicum): 6, 7
- UDP-N-acetylmuramoyl-pentapeptide biosynthesis III (meso-diaminopimelate containing): 6, 6
- TCA cycle I (prokaryotic): 6, 6
- TCA cycle V (2-oxoglutarate:ferredoxin oxidoreductase): 6, 6
- ethylene biosynthesis V (engineered): 6, 5
- Rubisco shunt: 6, 5
- UDP-N-acetyl-D-glucosamine biosynthesis I: 5, 4
- methylerythritol phosphate pathway I: 5, 4
- inosine-5'-phosphate biosynthesis I: 5, 4
- inosine-5'-phosphate biosynthesis II: 5, 4
- folate transformations I: 5, 4
- purine nucleobases degradation II (anaerobic): 5, 4
- stachyose degradation: 5, 5
- glycerol degradation to butanol: 5, 5
- formaldehyde assimilation II (assimilatory RuMP Cycle): 5, 4
- glycolysis V (Pyrococcus): 5, 6
- superpathway of pyrimidine deoxyribonucleotides de novo biosynthesis (E. coli): 5, 4
- L-lysine biosynthesis I: 5, 6
- L-lysine biosynthesis II: 5, 6
- L-lysine biosynthesis III: 5, 6
- L-lysine biosynthesis VI: 5, 6
- L-glutamine biosynthesis III: 5, 4
- TCA cycle II (plants and fungi): 5, 5
- TCA cycle III (animals): 5, 5
- TCA cycle IV (2-oxoglutarate decarboxylase): 5, 4
- TCA cycle VII (acetate-producers): 5, 4
- L-arginine biosynthesis II (acetyl cycle): 5, 6
- reductive TCA cycle I: 5, 5
- anhydromuropeptides recycling I: 5, 4
- UDP-N-acetyl-D-glucosamine biosynthesis II: 4, 5
- methylerythritol phosphate pathway II: 4, 3
- inosine-5'-phosphate biosynthesis III: 4, 4
- 5-aminoimidazole ribonucleotide biosynthesis II: 4, 4
- superpathway of 5-aminoimidazole ribonucleotide biosynthesis: 4, 4
- L-citrulline biosynthesis: 4, 4
- L-proline biosynthesis III: 4, 4
- UDP-N-acetyl-D-galactosamine biosynthesis II: 4, 5
- sucrose biosynthesis II: 4, 5
- sucrose biosynthesis I (from photosynthesis): 4, 5
- reductive acetyl coenzyme A pathway I (homoacetogenic bacteria): 4, 3
- L-tryptophan biosynthesis: 4, 4
- L-isoleucine biosynthesis II: 4, 4
- UMP biosynthesis I: 4, 5
- UMP biosynthesis III: 4, 6
- L-cysteine biosynthesis VI (from L-methionine): 4, 4
- TCA cycle VIII (helicobacter): 4, 3
- L-arginine biosynthesis I (via L-ornithine): 4, 5
- L-arginine biosynthesis III (via N-acetyl-L-citrulline): 4, 5
- L-arginine biosynthesis IV (archaebacteria): 4, 5
- acetylene degradation: 4, 3
- ethanolamine utilization: 4, 3
- superpathway of fermentation (Chlamydomonas reinhardtii): 4, 3
- anaerobic energy metabolism (invertebrates, cytosol): 4, 5
- superpathway of mycolate biosynthesis: 4, 1
- stearate biosynthesis II (bacteria and plants): 4, 1
- pentose phosphate pathway (non-oxidative branch): 4, 3
- peptidoglycan biosynthesis III (mycobacteria): 4, 3
- adenosine nucleotides degradation I: 3, 2
- guanosine ribonucleotides de novo biosynthesis: 3, 3
- L-methionine biosynthesis I: 3, 3
- S-adenosyl-L-methionine cycle I: 3, 3
- 5-aminoimidazole ribonucleotide biosynthesis I: 3, 3
- glucosylglycerol biosynthesis: 3, 3
- L-Ndelta-acetylornithine biosynthesis: 3, 3
- L-ornithine biosynthesis II: 3, 3
- L-proline biosynthesis I: 3, 3
- ppGpp biosynthesis: 3, 1
- 1,3-propanediol biosynthesis (engineered): 3, 4
- glycogen degradation I: 3, 4
- sucrose degradation III (sucrose invertase): 3, 4
- sucrose degradation II (sucrose synthase): 3, 3
- starch biosynthesis: 3, 3
- NAD/NADP-NADH/NADPH cytosolic interconversion (yeast): 3, 3
- Entner-Doudoroff pathway II (non-phosphorylative): 3, 3
- mycolyl-arabinogalactan-peptidoglycan complex biosynthesis: 3, 3
- D-galactose degradation I (Leloir pathway): 3, 3
- D-galactose degradation V (Leloir pathway): 3, 3
- D-galactose detoxification: 3, 3
- formate assimilation into 5,10-methylenetetrahydrofolate: 3, 2
- flavin biosynthesis I (bacteria and plants): 3, 2
- flavin biosynthesis III (fungi): 3, 2
- pyrimidine deoxyribonucleotides de novo biosynthesis II: 3, 3
- L-isoleucine biosynthesis I (from threonine): 3, 4
- L-isoleucine biosynthesis III: 3, 4
- L-valine biosynthesis: 3, 4
- pyruvate fermentation to isobutanol (engineered): 3, 4
- UMP biosynthesis II: 3, 4
- homocysteine and cysteine interconversion: 3, 3
- glyoxylate cycle: 3, 2
- chorismate biosynthesis from 3-dehydroquinate: 3, 3
- urea cycle: 3, 3
- adenosine ribonucleotides de novo biosynthesis: 3, 3
- C4 photosynthetic carbon assimilation cycle, NAD-ME type: 3, 4
- C4 photosynthetic carbon assimilation cycle, PEPCK type: 3, 4
- reductive TCA cycle II: 3, 3
- octanoyl-[acyl-carrier protein] biosynthesis (mitochondria, yeast): 3, 2
- glycogen biosynthesis III (from alpha-maltose 1-phosphate): 3, 3
- coenzyme A biosynthesis I (prokaryotic): 3, 2
- sucrose degradation IV (sucrose phosphorylase): 3, 3
- pentose phosphate pathway (partial): 3, 2
- 1-butanol autotrophic biosynthesis (engineered): 3, 4
- hydrogen sulfide biosynthesis II (mammalian): 3, 1
- L-proline biosynthesis II (from arginine): 3, 3
- thiamine salvage IV (yeast): 3, 3
- protein Pupylation and dePupylation: 3, 2
- CMP-legionaminate biosynthesis I: 2, 2
- UDP-N-acetyl-D-galactosamine biosynthesis III: 2, 2
- (aminomethyl)phosphonate degradation: 2, 2
- glyphosate degradation III: 2, 2
- adenine salvage: 2, 2
- S-adenosyl-L-methionine cycle II: 2, 2
- tetrahydrofolate biosynthesis: 2, 2
- purine deoxyribonucleosides salvage: 2, 2
- folate polyglutamylation: 2, 2
- rhizocticin A and B biosynthesis: 2, 1
- D-xylose degradation IV: 2, 2
- GDP-glucose biosynthesis: 2, 3
- glucose and glucose-1-phosphate degradation: 2, 3
- trehalose degradation I (low osmolarity): 2, 5
- trehalose degradation V: 2, 3
- UDP-alpha-D-glucose biosynthesis I: 2, 2
- glycogen biosynthesis I (from ADP-D-Glucose): 2, 2
- formaldehyde oxidation I: 2, 2
- pentose phosphate pathway (oxidative branch) I: 2, 3
- superpathway of UDP-glucose-derived O-antigen building blocks biosynthesis: 2, 2
- L-serine biosynthesis I: 2, 2
- flavin biosynthesis II (archaea): 2, 2
- flavin biosynthesis IV (mammalian): 2, 1
- pyrimidine ribonucleosides salvage III: 2, 2
- thiazole biosynthesis I (facultative anaerobic bacteria): 2, 2
- thiazole biosynthesis II (aerobic bacteria): 2, 2
- pyrimidine deoxyribonucleotides biosynthesis from CTP: 2, 2
- pyrimidine deoxyribonucleotides de novo biosynthesis I: 2, 2
- pyrimidine deoxyribonucleotides de novo biosynthesis IV: 2, 2
- dTDP-3-acetamido-3,6-dideoxy-alpha-D-glucose biosynthesis: 2, 2
- dTDP-3-acetamido-alpha-D-fucose biosynthesis: 2, 2
- dTDP-4-O-demethyl-beta-L-noviose biosynthesis: 2, 2
- dTDP-6-deoxy-alpha-D-allose biosynthesis: 2, 2
- dTDP-D-beta-fucofuranose biosynthesis: 2, 2
- dTDP-D-desosamine biosynthesis: 2, 2
- dTDP-D-forosamine biosynthesis: 2, 2
- dTDP-D-olivose, dTDP-D-oliose and dTDP-D-mycarose biosynthesis: 2, 2
- dTDP-D-ravidosamine and dTDP-4-acetyl-D-ravidosamine biosynthesis: 2, 2
- dTDP-L-daunosamine biosynthesis: 2, 2
- dTDP-L-megosamine biosynthesis: 2, 2
- dTDP-L-mycarose biosynthesis: 2, 2
- dTDP-L-olivose biosynthesis: 2, 2
- dTDP-L-rhamnose biosynthesis: 2, 2
- dTDP-N-acetylthomosamine biosynthesis: 2, 2
- dTDP-N-acetylviosamine biosynthesis: 2, 2
- dTDP-alpha-D-mycaminose biosynthesis: 2, 2
- dTDP-beta-L-4-epi-vancosamine biosynthesis: 2, 2
- dTDP-beta-L-digitoxose biosynthesis: 2, 2
- L-isoleucine biosynthesis IV: 2, 3
- oxalate degradation II: 2, 2
- 3-dehydroquinate biosynthesis I: 2, 3
- xylitol degradation: 2, 2
- UTP and CTP de novo biosynthesis: 2, 2
- bile acids degradation: 2, 1
- (R)- and (S)-3-hydroxybutanoate biosynthesis (engineered): 2, 1
- 3-dehydroquinate biosynthesis II (archaea): 2, 3
- L-homoserine biosynthesis: 2, 3
- L-methionine biosynthesis IV (archaea): 2, 3
- ectoine biosynthesis: 2, 3
- grixazone biosynthesis: 2, 3
- norspermidine biosynthesis: 2, 3
- spermidine biosynthesis II: 2, 3
- L-asparagine degradation III (mammalian): 2, 3
- nitric oxide biosynthesis II (mammals): 2, 2
- L-arabinose degradation I: 2, 2
- ethanol degradation I: 2, 1
- pyruvate fermentation to ethanol I: 2, 1
- pyruvate fermentation to ethanol III: 2, 1
- adenine and adenosine salvage II: 2, 2
- autoinducer AI-2 biosynthesis I: 2, 2
- autoinducer AI-2 biosynthesis II (Vibrio): 2, 2
- L-lysine fermentation to acetate and butanoate: 2, 2
- acetate and ATP formation from acetyl-CoA I: 2, 2
- gallate degradation III (anaerobic): 2, 2
- methanogenesis from acetate: 2, 2
- purine nucleobases degradation I (anaerobic): 2, 2
- pyruvate fermentation to acetate II: 2, 2
- pyruvate fermentation to acetate IV: 2, 2
- palmitoleate biosynthesis I (from (5Z)-dodec-5-enoate): 2, 1
- (5Z)-dodecenoate biosynthesis I: 2, 2
- 3-methylbutanol biosynthesis (engineered): 2, 2
- L-leucine biosynthesis: 2, 2
- oleandomycin activation/inactivation: 2, 3
- 2,4-dinitrotoluene degradation: 2, 1
- stearate biosynthesis III (fungi): 2, 1
- sucrose degradation V (sucrose alpha-glucosidase): 2, 3
- 8-amino-7-oxononanoate biosynthesis I: 2, 1
- Entner-Doudoroff pathway III (semi-phosphorylative): 2, 2
- photosynthetic 3-hydroxybutanoate biosynthesis (engineered): 2, 2
- poly(ribitol phosphate) wall teichoic acid biosynthesis I (B. subtilis): 2, 2
- type IV lipoteichoic acid biosynthesis (S. pneumoniae): 2, 5
- glutathione-mediated detoxification II: 2, 4
- phosphatidylinositol biosynthesis I (bacteria): 2, 2
- glutaminyl-tRNAgln biosynthesis via transamidation: 2, 3
- L-lysine biosynthesis V: 2, 2
- L-homomethionine biosynthesis: 2, 2
- peptidoglycan biosynthesis II (staphylococci): 2, 1
- D-xylose degradation I: 2, 2
- L-arginine degradation VI (arginase 2 pathway): 2, 2
- L-ornithine degradation II (Stickland reaction): 2, 2
- NAD phosphorylation and dephosphorylation: 2, 3
- NAD phosphorylation and transhydrogenation: 2, 3
- 4-amino-2-methyl-5-diphosphomethylpyrimidine biosynthesis (yeast): 2, 2
- anaerobic energy metabolism (invertebrates, mitochondrial): 2, 3
- thiamine formation from pyrithiamine and oxythiamine (yeast): 2, 2
- thiamine salvage II: 2, 2
- chitin biosynthesis: 2, 2
- coenzyme A biosynthesis II (eukaryotic): 2, 2
- formaldehyde oxidation VII (THF pathway): 2, 1
- L-lactaldehyde degradation (anaerobic): 1, 1
- pyruvate fermentation to lactate: 1, 2
- L-glutamate degradation V (via hydroxyglutarate): 1, 1
- inosine 5'-phosphate degradation: 1, 1
- adenine and adenosine salvage III: 1, 1
- bacimethrin and bacimethrin pyrophosphate biosynthesis: 1, 1
- L-serine biosynthesis II: 1, 1
- L-methionine biosynthesis II (plants): 1, 1
- L-methionine biosynthesis III: 1, 1
- guanine and guanosine salvage: 1, 1
- guanine and guanosine salvage II: 1, 1
- S-methyl-5-thio-alpha-D-ribose 1-phosphate degradation I: 1, 1
- 6-hydroxymethyl-dihydropterin diphosphate biosynthesis I: 1, 1
- 6-hydroxymethyl-dihydropterin diphosphate biosynthesis IV (Plasmodium): 1, 1
- drosopterin and aurodrosopterin biosynthesis: 1, 1
- erythro-tetrahydrobiopterin biosynthesis I: 1, 1
- erythro-tetrahydrobiopterin biosynthesis II: 1, 1
- preQ0 biosynthesis: 1, 1
- tetrahydromonapterin biosynthesis: 1, 1
- threo-tetrahydrobiopterin biosynthesis: 1, 1
- L-ascorbate biosynthesis VI (engineered pathway): 1, 1
- ketogluconate metabolism: 1, 1
- glycine betaine degradation I: 1, 1
- glycine betaine degradation II (mammalian): 1, 1
- glycine biosynthesis I: 1, 1
- photorespiration: 1, 1
- L-arabinose degradation IV: 1, 1
- ethylene glycol degradation: 1, 1
- CDP-diacylglycerol biosynthesis I: 1, 1
- CDP-diacylglycerol biosynthesis II: 1, 1
- CDP-diacylglycerol biosynthesis III: 1, 1
- L-glutamate biosynthesis III: 1, 1
- nitrate reduction V (assimilatory): 1, 1
- nitrate reduction VI (assimilatory): 1, 1
- ergothioneine biosynthesis I (bacteria): 1, 1
- glutathione biosynthesis: 1, 1
- homoglutathione biosynthesis: 1, 1
- L-glutamate biosynthesis IV: 1, 2
- ammonia assimilation cycle I: 1, 2
- N-acetylglucosamine degradation I: 1, 1
- chitin degradation I (archaea): 1, 1
- chitin derivatives degradation: 1, 1
- D-gluconate degradation: 1, 1
- L-idonate degradation: 1, 1
- sorbitol biosynthesis II: 1, 1
- trehalose degradation II (cytosolic): 1, 2
- trehalose degradation IV: 1, 2
- type I lipoteichoic acid biosynthesis (S. aureus): 1, 1
- superpathway of glycolysis and the Entner-Doudoroff pathway: 1, 1
- sulfoquinovose degradation I: 1, 1
- 2-O-alpha-mannosyl-D-glycerate degradation: 1, 1
- D-galactarate degradation I: 1, 1
- D-glucarate degradation I: 1, 1
- glycolate and glyoxylate degradation I: 1, 1
- O-antigen building blocks biosynthesis (E. coli): 1, 1
- UDP-alpha-D-galactofuranose biosynthesis: 1, 1
- detoxification of reactive carbonyls in chloroplasts: 1, 1
- methylglyoxal degradation III: 1, 1
- guanosine nucleotides degradation I: 1, 1
- pyridoxal 5'-phosphate biosynthesis I: 1, 1
- pyrimidine deoxyribonucleotide phosphorylation: 1, 1
- pyrimidine deoxyribonucleotides de novo biosynthesis III: 1, 1
- DIBOA-glucoside biosynthesis: 1, 1
- demethylmenaquinol-8 biosynthesis I: 1, 1
- N6-L-threonylcarbamoyladenosine37-modified tRNA biosynthesis: 1, 1
- pyrimidine nucleobases salvage II: 1, 1
- D-cycloserine biosynthesis: 1, 1
- L-cysteine biosynthesis III (from L-homocysteine): 1, 1
- UTP and CTP dephosphorylation I: 1, 1
- UTP and CTP dephosphorylation II: 1, 1
- creatinine degradation I: 1, 1
- glycocholate metabolism (bacteria): 1, 1
- lactose degradation III: 1, 3
- L-asparagine degradation I: 1, 1
- superpathway of L-aspartate and L-asparagine biosynthesis: 1, 1
- 4-hydroxy-2(1H)-quinolone biosynthesis: 1, 2
- acridone alkaloid biosynthesis: 1, 2
- superpathway of dTDP-glucose-derived O-antigen building blocks biosynthesis: 1, 1
- melibiose degradation: 1, 1
- acetaldehyde biosynthesis I: 1, 1
- chitin degradation to ethanol: 1, 1
- ethanol degradation II: 1, 1
- pyruvate fermentation to ethanol II: 1, 1
- L-alanine biosynthesis I: 1, 1
- L-alanine degradation I: 1, 1
- L-alanine biosynthesis II: 1, 1
- L-alanine degradation II (to D-lactate): 1, 1
- L-alanine degradation III: 1, 1
- glycine biosynthesis III: 1, 1
- adenine and adenosine salvage I: 1, 1
- fatty acid beta-oxidation (peroxisome, yeast): 1, 4
- fatty acid beta-oxidation I: 1, 4
- fatty acid beta-oxidation II (peroxisome): 1, 4
- fatty acid beta-oxidation VI (peroxisome): 1, 4
- L-ornithine biosynthesis I: 1, 1
- L-homocysteine biosynthesis: 1, 2
- pyruvate fermentation to (R)-acetoin I: 1, 2
- pyruvate fermentation to (R)-acetoin II: 1, 2
- pyruvate fermentation to (S)-acetoin: 1, 2
- glycine degradation (Stickland reaction): 1, 1
- 2'-deoxy-alpha-D-ribose 1-phosphate degradation: 1, 1
- 2-aminoethylphosphonate degradation I: 1, 1
- 2-hydroxypenta-2,4-dienoate degradation: 1, 1
- L-threonine degradation IV: 1, 1
- triethylamine degradation: 1, 1
- trehalose biosynthesis IV: 1, 1
- 2-oxoisovalerate decarboxylation to isobutanoyl-CoA: 1, 1
- fatty acid elongation -- saturated: 1, 1
- D-serine metabolism: 1, 1
- vancomycin resistance II: 1, 1
- adenosine deoxyribonucleotides de novo biosynthesis II: 1, 1
- cis-vaccenate biosynthesis: 1, 1
- ethylene glycol biosynthesis (engineered): 1, 1
- ethiin metabolism: 1, 1
- ophiobolin F biosynthesis: 1, 1
- stellatic acid biosynthesis: 1, 1
- D-galactosamine and N-acetyl-D-galactosamine degradation: 1, 1
- N-acetyl-D-galactosamine degradation: 1, 1
- pyruvate decarboxylation to acetyl CoA: 1, 1
- vitamin B6 degradation: 1, 1
- L-aspartate biosynthesis: 1, 2
- L-aspartate degradation I: 1, 2
- L-aspartate degradation II: 1, 2
- L-glutamate degradation II: 1, 2
- base-degraded thiamine salvage: 1, 1
- thiamine diphosphate biosynthesis II (Bacillus): 1, 1
- thiamine diphosphate biosynthesis III (Staphylococcus): 1, 1
- bacterial bioluminescence: 1, 1
- two-component alkanesulfonate monooxygenase: 1, 1
- xyloglucan degradation II (exoglucanase): 1, 2
- guanosine deoxyribonucleotides de novo biosynthesis II: 1, 1
- sucrose degradation I (sucrose phosphotransferase): 1, 1
- methanofuran biosynthesis: 1, 1
- thioredoxin pathway: 1, 2
- gallate biosynthesis: 1, 1
- quinate degradation I: 1, 1
- quinate degradation II: 1, 1
- (5Z)-dodecenoate biosynthesis II: 1, 1
- alkane biosynthesis II: 1, 3
- long chain fatty acid ester synthesis (engineered): 1, 3
- long-chain fatty acid activation: 1, 3
- phosphatidylcholine acyl editing: 1, 3
- wax esters biosynthesis II: 1, 3
- 2-oxoglutarate decarboxylation to succinyl-CoA: 1, 1
- alpha-dystroglycan glycosylation: 1, 1
- poly(ribitol phosphate) wall teichoic acid biosynthesis II (S. aureus): 1, 1
- oleate biosynthesis IV (anaerobic): 1, 1
- tetrapyrrole biosynthesis I (from glutamate): 1, 1
- L-selenocysteine biosynthesis I (bacteria): 1, 1
- L-selenocysteine biosynthesis II (archaea and eukaryotes): 1, 1
- glutathione-mediated detoxification I: 1, 2
- gamma-glutamyl cycle: 1, 1
- glutathione degradation (DUG pathway - yeast): 1, 1
- fatty acid biosynthesis initiation I: 1, 1
- cis-zeatin biosynthesis: 1, 1
- L-asparagine biosynthesis III (tRNA-dependent): 1, 2
- D-galacturonate degradation III: 1, 1
- L-valine degradation I: 1, 1
- peptidoglycan cross-bridge biosynthesis III (Enterococcus faecalis): 1, 2
- queuosine biosynthesis: 1, 1
- L-leucine degradation I: 1, 1
- ATP biosynthesis: 1, 3
- mono-trans, poly-cis decaprenyl phosphate biosynthesis: 1, 1
- tabtoxinine-beta-lactam biosynthesis: 1, 1
- superpathway of glyoxylate cycle and fatty acid degradation: 1, 1
- C.p.450 monoglucoside biosynthesis: 1, 1
- cellulose degradation II (fungi): 1, 2
- L-isoleucine degradation I: 1, 1
- aerobic respiration I (cytochrome c): 1, 1
- aerobic respiration II (cytochrome c) (yeast): 1, 1
- aerobic respiration III (alternative oxidase pathway): 1, 1
- succinate to cytochrome bd oxidase electron transfer: 1, 1
- succinate to cytochrome bo oxidase electron transfer: 1, 1
- indole-3-acetate biosynthesis I: 1, 1
- indolmycin biosynthesis: 1, 1
- L-ascorbate degradation I (bacterial, anaerobic): 1, 1
- L-ascorbate degradation II (bacterial, aerobic): 1, 1
- L-lyxose degradation: 1, 1
- toxoflavin biosynthesis: 1, 1
- ribose phosphorylation: 1, 1
- 5,6-dimethylbenzimidazole biosynthesis I (aerobic): 1, 1
- roseoflavin biosynthesis: 1, 1
- tetracycline and oxytetracycline biosynthesis: 1, 1
- pyridoxal 5'-phosphate biosynthesis II: 1, 1
- D-arabitol degradation: 1, 1
- pyrimidine ribonucleosides salvage II: 1, 2
- pyrimidine nucleobases salvage I: 1, 1
- UDP-alpha-D-galactose biosynthesis: 1, 1
- colanic acid building blocks biosynthesis: 1, 1
- dimethylsulfoniopropanoate biosynthesis III (algae): 1, 1
- ethylene biosynthesis III (microbes): 1, 1
- propane degradation I: 1, 1
- propane degradation II: 1, 1
- 2,5-xylenol and 3,5-xylenol degradation: 1, 1
- 4-amino-2-methyl-5-diphosphomethylpyrimidine biosynthesis: 1, 1
- pyridoxal 5'-phosphate salvage II (plants): 1, 1
- pseudouridine degradation: 1, 2
- PRPP biosynthesis: 1, 2
- pyrimidine deoxyribonucleosides salvage: 1, 1
- L-threonine biosynthesis: 1, 1
- L-threonine degradation V: 1, 1
- 3-hydroxypropanoate cycle: 1, 1
- 3-hydroxypropanoate/4-hydroxybutanate cycle: 1, 1
- propanoyl CoA degradation I: 1, 1
- procollagen hydroxylation and glycosylation: 1, 1
- thiamine diphosphate biosynthesis IV (eukaryotes): 1, 1
- glycogen degradation II: 1, 1
- starch degradation III: 1, 1
- starch degradation V: 1, 1
- streptomycin biosynthesis: 1, 1
- L-arginine degradation II (AST pathway): 1, 1
- incomplete reductive TCA cycle: 1, 2
- pyruvate fermentation to acetate V: 1, 2
- pyruvate fermentation to acetate VI: 1, 2
- sulfoacetaldehyde degradation I: 1, 1
- sulfolactate degradation II: 1, 1
- quinoxaline-2-carboxylate biosynthesis: 1, 1
- L-cysteine biosynthesis IX (Trichomonas vaginalis): 1, 1
- 1,5-anhydrofructose degradation: 1, 1
- D-sorbitol biosynthesis I: 1, 1
- GDP-mannose biosynthesis: 1, 1
- sucrose biosynthesis III: 1, 1
- C4 photosynthetic carbon assimilation cycle, NADP-ME type: 1, 1
- CO2 fixation into oxaloacetate (anaplerotic): 1, 1
- Methanobacterium thermoautotrophicum biosynthetic metabolism: 1, 1
- 4-aminobenzoate biosynthesis: 1, 1
- oxalate degradation III: 1, 1
- oxalate degradation VI: 1, 1
- L-arginine degradation I (arginase pathway): 1, 1
- L-citrulline degradation: 1, 1
- sedoheptulose bisphosphate bypass: 1, 1
- 2'-deoxymugineic acid phytosiderophore biosynthesis: 1, 1
- L-methionine degradation I (to L-homocysteine): 1, 1
- S-adenosyl-L-methionine biosynthesis: 1, 1
- ethylene biosynthesis I (plants): 1, 1
- aliphatic glucosinolate biosynthesis, side chain elongation cycle: 1, 1
- NAD biosynthesis from 2-amino-3-carboxymuconate semialdehyde: 1, 1
- NAD de novo biosynthesis I (from aspartate): 1, 1
- NAD salvage pathway I (PNC VI cycle): 1, 1
- NAD salvage pathway II (PNC IV cycle): 1, 1
- NAD salvage pathway V (PNC V cycle): 1, 1
- pyridine nucleotide cycling (plants): 1, 1
- NAD/NADH phosphorylation and dephosphorylation: 1, 1
- NAD/NADP-NADH/NADPH mitochondrial interconversion (yeast): 1, 1
- anthranilate degradation II (aerobic): 1, 1
- 1D-myo-inositol hexakisphosphate biosynthesis III (Spirodela polyrrhiza): 1, 1
- 1D-myo-inositol hexakisphosphate biosynthesis IV (Dictyostelium): 1, 1
- di-myo-inositol phosphate biosynthesis: 1, 1
- mycothiol biosynthesis: 1, 1
- myo-inositol biosynthesis: 1, 1
- S-methyl-5'-thioadenosine degradation I: 1, 1
- S-methyl-5'-thioadenosine degradation IV: 1, 1
- L-histidine degradation III: 1, 1
- tetrahydrofolate salvage from 5,10-methenyltetrahydrofolate: 1, 1
- methanol oxidation to carbon dioxide: 1, 1
- methanol oxidation to formaldehyde II: 1, 1
- 3-hydroxy-L-homotyrosine biosynthesis: 1, 1
- mannitol cycle: 1, 1